# Metabolic pathways - Achromobacter sp. B7 (part 8 of 9)
KEGG pathway achb01100
Organism: Achromobacter sp. B7 (Prokaryotes > Bacteria > Betaproteobacteria > Achromobacter)
Derived from the reference map by orthology, which does not show that the pathway is active here.

Further reactions:
* UDP-N-acetylmuramoyl-L-alanyl-D-glutamyl-6-carboxy-L-lysyl-D-alanyl-D-alanine <=> Undecaprenyl-diphospho-N-acetylmuramoyl-L-alanyl-D-glutamyl-meso-2,6-diaminopimeloyl-D-alanyl-D-alanine. UDP-N-acetylmuramoyl-L-alanyl-D-glutamyl-6-carboxy-L-lysyl-D-alanyl-D-alanine + di-trans,poly-cis-Undecaprenyl phosphate <=> UMP + Undecaprenyl-diphospho-N-acetylmuramoyl-L-alanyl-D-glutamyl-meso-2,6-diaminopimeloyl-D-alanyl-D-alanine (R05630, EC 2.7.8.13). Catalysed by phospho-N-acetylmuramoyl-pentapeptide-transferase: DVB37_03385.
* Undecaprenyl-diphospho-N-acetylmuramoyl-L-alanyl-D-glutamyl-meso-2,6-diaminopimeloyl-D-alanyl-D-alanine <=> Undecaprenyl-diphospho-N-acetylmuramoyl-(N-acetylglucosamine)-L-alanyl-D-glutamyl-meso-2,6-diaminopimeloyl-D-alanyl-D-alanine. Undecaprenyl-diphospho-N-acetylmuramoyl-L-alanyl-D-glutamyl-meso-2,6-diaminopimeloyl-D-alanyl-D-alanine + UDP-N-acetyl-alpha-D-glucosamine <=> Undecaprenyl-diphospho-N-acetylmuramoyl-(N-acetylglucosamine)-L-alanyl-D-glutamyl-meso-2,6-diaminopimeloyl-D-alanyl-D-alanine + UDP (R05032, EC 2.4.1.227). Catalysed by UDP-N-acetylglucosamine--N-acetylmuramyl-(pentapeptide) pyrophosphoryl-undecaprenol N-acetylglucosamine transferase: murG (DVB37_03400).
* D-Glucuronolactone <=> D-Glucarate. D-Glucuronolactone + NAD+ + 2 H2O <=> D-Glucarate + NADH + H+ (R02957, EC 1.2.1.3). Catalysed by aldehyde dehydrogenase (NAD+): DVB37_09895, DVB37_24550.
* 5-Dehydro-4-deoxy-D-glucarate <=> 2,5-Dioxopentanoate. 5-Dehydro-4-deoxy-D-glucarate <=> 2,5-Dioxopentanoate + H2O + CO2 (R02279, EC 4.2.1.41). Catalysed by 5-dehydro-4-deoxyglucarate dehydratase: kdgD (DVB37_14050), kdgD (DVB37_14100).
* 2,5-Dioxopentanoate <=> 2-Oxoglutarate. 2,5-Dioxopentanoate + NAD+ + H2O <=> 2-Oxoglutarate + NADH + H+ (R11768, EC 1.2.1.-). Catalysed by alpha-ketoglutaric semialdehyde dehydrogenase: DVB37_01470.
* 5-Dehydro-4-deoxy-D-glucarate <=> 2-Hydroxy-3-oxopropanoate. 5-Dehydro-4-deoxy-D-glucarate <=> Pyruvate + 2-Hydroxy-3-oxopropanoate (R02754, EC 4.1.2.20). Catalysed by 2-dehydro-3-deoxyglucarate aldolase: garL.
* L-Lyxonate <=> 2-Dehydro-3-deoxy-L-arabinonate. L-Lyxonate <=> 2-Dehydro-3-deoxy-L-arabinonate + H2O (R12761, EC 4.2.1.176). Catalysed by L-lyxonate dehydratase: DVB37_17500.
* 2-Dehydro-3-deoxy-L-arabinonate <=> 2,5-Dioxopentanoate. 2-Dehydro-3-deoxy-L-arabinonate <=> 2,5-Dioxopentanoate + H2O (R02278, EC 4.2.1.43). Catalysed by 2-keto-3-deoxy-L-arabinonate dehydratase: DVB37_17495.
* cis-1,2-Dihydroxy-4-methylcyclohexa-3,5-diene-1-carboxylate <=> 4-Methylcatechol. cis-1,2-Dihydroxy-4-methylcyclohexa-3,5-diene-1-carboxylate + NADP+ <=> 4-Methylcatechol + CO2 + NADPH + H+ (R05293, EC 1.3.1.67). Catalysed by dihydroxycyclohexadiene carboxylate dehydrogenase: DVB37_15210.
* Indole-3-acetaldehyde <=> Indole-3-acetate. Indole-3-acetaldehyde + NAD+ + H2O <=> Indole-3-acetate + NADH + H+ (R02678, EC 1.2.1.3). Catalysed by aldehyde dehydrogenase (NAD+): DVB37_09895, DVB37_24550.
* (Indol-3-yl)acetamide <=> Indole-3-acetate. (Indol-3-yl)acetamide + H2O <=> Indole-3-acetate + Ammonia (R03096, EC 3.5.1.4, 3.5.1.-). Catalysed by amidase: DVB37_00775, DVB37_08090, DVB37_11600, DVB37_20140, DVB37_23240, DVB37_23325; indoleacetamide hydrolase: iaaH (DVB37_02195).
* 3-Indoleacetonitrile <=> Indole-3-acetate. 3-Indoleacetonitrile + 2 H2O <=> Indole-3-acetate + Ammonia (R03093, EC 3.5.5.1). Catalysed by nitrilase: DVB37_05130.
* Benzoyl-CoA <=> Benzoate. ATP + Benzoate + CoA <=> AMP + Diphosphate + Benzoyl-CoA (R01422, EC 6.2.1.25). Catalysed by benzoate-CoA ligase: DVB37_21295.
* 4-Hydroxybenzoyl-CoA <=> 4-Hydroxybenzoate. 4-Hydroxybenzoyl-CoA + H2O <=> 4-Hydroxybenzoate + CoA (R01301, EC 3.1.2.23). Catalysed by 4-hydroxybenzoyl-CoA thioesterase: DVB37_02415.
* Phenylacetyl-CoA <=> Phenylacetic acid. Phenylacetyl-CoA + H2O <=> Phenylacetic acid + CoA (R09840, EC 3.1.2.-). Catalysed by acyl-CoA thioesterase: paaI (DVB37_07020).
* 3-Oxoadipyl-CoA <=> 3-Oxoadipate. Succinyl-CoA + 3-Oxoadipate <=> Succinate + 3-Oxoadipyl-CoA (R02990, EC 2.8.3.6). Catalysed by 3-oxoadipate CoA-transferase, alpha subunit: DVB37_01695, DVB37_15730, DVB37_21365, DVB37_25605; 3-oxoadipate CoA-transferase, beta subunit: DVB37_01700, DVB37_15725, DVB37_21370, DVB37_25610.
* 3,4-Dihydroxyphenylacetaldehyde <=> 3,4-Dihydroxyphenylacetate. 3,4-Dihydroxyphenylacetaldehyde + NAD+ + H2O <=> 3,4-Dihydroxyphenylacetate + NADH + H+ (R03300, EC 1.2.1.39). Catalysed by phenylacetaldehyde dehydrogenase: DVB37_08340.
* L-Formylkynurenine <=> Formylanthranilate. L-Formylkynurenine + H2O <=> Formylanthranilate + L-Alanine (R03936, EC 3.7.1.3). Catalysed by kynureninase: kynU.
* Formylanthranilate <=> Anthranilate. Formylanthranilate + H2O <=> Formate + Anthranilate (R00988, EC 3.5.1.9). Catalysed by arylformamidase: DVB37_01985, DVB37_23440, DVB37_23445; arylformamidase: kynB.
* Anthranilate <=> L-Kynurenine. L-Kynurenine + H2O <=> Anthranilate + L-Alanine (R00987, EC 3.7.1.3). Catalysed by kynureninase: kynU.
* 3-Hydroxyanthranilate <=> Cinnavalininate. 2 3-Hydroxyanthranilate + 4 Oxygen <=> Cinnavalininate + 2 Superoxide + 2 Hydrogen peroxide + 2 H+ (R02670, EC 1.11.1.6). Catalysed by catalase: DVB37_14745, DVB37_28240.
* Nicotinate D-ribonucleotide <=> Nicotinate. Nicotinate D-ribonucleotide + Diphosphate + ADP + Orthophosphate <=> Nicotinate + 5-Phospho-alpha-D-ribose 1-diphosphate + ATP + H2O + H+ (R01724, EC 6.3.4.21). Catalysed by nicotinate phosphoribosyltransferase: pncB (DVB37_05860).
* Nicotinate D-ribonucleotide <=> Deamino-NAD+. Deamino-NAD+ + H2O <=> AMP + Nicotinate D-ribonucleotide (R03004, EC 3.6.1.22). Catalysed by NAD+ diphosphatase: DVB37_12715.
* Nicotinate D-ribonucleotide <=> Nicotinate D-ribonucleoside. Nicotinate D-ribonucleotide + H2O <=> Nicotinate D-ribonucleoside + Orthophosphate (R03346, EC 3.1.3.5). Catalysed by 5'-nucleotidase: DVB37_25480; 5'/3'-nucleotidase: surE.
* NAD+ <=> NADP+. ATP + NAD+ <=> ADP + NADP+ (R00104, EC 2.7.1.23). Catalysed by NAD+ kinase: DVB37_04825.
* NAD+ <=> Nicotinamide. NAD+ + Histone N6-acetyl-L-lysine + H2O <=> Nicotinamide + Histone-L-lysine + O-Acetyl-ADP-ribose + H+ (R10633, EC 2.3.1.286). Catalysed by NAD-dependent protein deacetylase/lipoamidase: DVB37_18385.
* NAD+ <=> Nicotinamide. NAD+ + Protein N6-acetyl-L-lysine + H2O <=> Nicotinamide + Protein lysine + O-Acetyl-ADP-ribose + H+ (R10634, EC 2.3.1.286). Catalysed by NAD-dependent protein deacetylase/lipoamidase: DVB37_18385.
* NAD+ <=> NADP+. NADPH + NAD+ + H+ <=> NADP+ + NADH + H+ (R13176, EC 7.1.1.1). Catalysed by proton-translocating NAD(P)+ transhydrogenase subunit alpha: DVB37_07670, DVB37_07675; proton-translocating NAD(P)+ transhydrogenase subunit beta: DVB37_07665.
* dGDP <=> dGTP. dGTP + Pyruvate <=> dGDP + Phosphoenolpyruvate (R01858, EC 2.7.1.40). Catalysed by pyruvate kinase: pyk.
* dGDP <=> dGMP. ATP + dGMP <=> ADP + dGDP (R02090, EC 2.7.4.8). Catalysed by guanylate kinase: DVB37_12760.
* dCDP <=> dCMP. ATP + dCMP <=> ADP + dCDP (R01665, EC 2.7.4.25). Catalysed by CMP/dCMP kinase: DVB37_06805.
* Links Enzyme N6-(lipoyl)lysine + 4-Methyl-2-oxopentanoate and [Dihydrolipoyllysine-residue (2-methylpropanoyl)transferase] S-(3-methylbutanoyl)dihydrolipoyllysine. 4-Methyl-2-oxopentanoate + Enzyme N6-(lipoyl)lysine <=> [Dihydrolipoyllysine-residue (2-methylpropanoyl)transferase] S-(3-methylbutanoyl)dihydrolipoyllysine + CO2 (R01702, EC 1.2.4.4). Catalysed by 2-oxoisovalerate dehydrogenase E1 component subunit alpha: DVB37_09945; 2-oxoisovalerate dehydrogenase E1 component subunit beta: DVB37_09950; 2-oxoisovalerate dehydrogenase E1 component: DVB37_25530.
* L-Alanine <=> L-Aspartate. L-Aspartate <=> L-Alanine + CO2 (R00397, EC 4.1.1.12). Catalysed by aspartate 4-decarboxylase: DVB37_06875, DVB37_19495.
* L-Alanine <=> D-Alanine (R00401, EC 5.1.1.1). Catalysed by alanine racemase: alr (DVB37_16900).
* Formate <=> CO2. Formate + NAD+ <=> H+ + CO2 + NADH (R00519, EC 1.17.1.9). Catalysed by formate dehydrogenase major subunit: DVB37_01540, fdnG (DVB37_01545), DVB37_21915; formate dehydrogenase iron-sulfur subunit: fdxH (DVB37_01550), DVB37_21910; formate dehydrogenase subunit delta: DVB37_21925; formate dehydrogenase subunit gamma: DVB37_01555, DVB37_21905.
* 4-Guanidinobutanamide <=> 4-Guanidinobutanoate. 4-Guanidinobutanamide + H2O <=> 4-Guanidinobutanoate + Ammonia (R03180, EC 3.5.1.4). Catalysed by amidase: DVB37_00775, DVB37_08090, DVB37_11600, DVB37_20140, DVB37_23240, DVB37_23325.
* D-Arginine <=> 5-Guanidino-2-oxopentanoate. D-Arginine + 2-Oxo acid <=> 5-Guanidino-2-oxopentanoate + D-Amino acid (R02924, EC 2.6.1.21). Catalysed by D-alanine transaminase: DVB37_27250.
* L-Arginine <=> Octopine. Octopine + H2O + Acceptor <=> L-Arginine + Pyruvate + Reduced acceptor (R12707). Catalysed by octopine oxidase subunit A: DVB37_00180; octopine oxidase subunit B: DVB37_00170.
* Indole <=> L-Tryptophan. L-Serine + Indole <=> L-Tryptophan + H2O (R00674, EC 4.2.1.20). Catalysed by tryptophan synthase alpha chain: DVB37_05900; tryptophan synthase beta chain: trpB.
* Pyridoxal phosphate <=> Pyridoxamine phosphate. Pyridoxamine phosphate + H2O + Oxygen <=> Pyridoxal phosphate + Ammonia + Hydrogen peroxide (R00277, EC 1.4.3.5). Catalysed by pyridoxamine 5'-phosphate oxidase: pdxH.
* Pyridoxamine phosphate <=> Pyridoxamine. ATP + Pyridoxamine <=> ADP + Pyridoxamine phosphate (R02493, EC 2.7.1.35). Catalysed by pyridoxine kinase: DVB37_19320.
* D-Gluconic acid <=> D-Glucono-1,5-lactone. D-Glucono-1,5-lactone + H2O <=> D-Gluconic acid (R01519, EC 3.1.1.17). Catalysed by gluconolactonase: DVB37_14040, DVB37_14800.
* D-Glucono-1,5-lactone <=> beta-D-Glucose. beta-D-Glucose + NAD+ <=> D-Glucono-1,5-lactone + NADH + H+ (R01520, EC 1.1.1.47). Catalysed by glucose 1-dehydrogenase: DVB37_22955.
* D-Glucono-1,5-lactone <=> beta-D-Glucose. beta-D-Glucose + NADP+ <=> D-Glucono-1,5-lactone + NADPH + H+ (R01521, EC 1.1.1.47). Catalysed by glucose 1-dehydrogenase: DVB37_22955.
* dTTP <=> dTMP. dTTP + H2O <=> dTMP + Diphosphate (R11323, EC 3.6.1.-). Catalysed by nucleoside triphosphate pyrophosphatase: DVB37_08255.
* Thymidine <=> dTMP. dTMP + H2O <=> Thymidine + Orthophosphate (R01569, EC 3.1.3.5). Catalysed by 5'-nucleotidase: DVB37_25480; 5'/3'-nucleotidase: surE.
* Pimeloyl-CoA <=> 6-Carboxyhex-2-enoyl-CoA. Pimeloyl-CoA + NAD+ <=> 6-Carboxyhex-2-enoyl-CoA + NADH + H+ (R05311, EC 1.3.1.62). Catalysed by pimeloyl-CoA dehydrogenase large subunit: DVB37_03975; pimeloyl-CoA dehydrogenase small subunit: DVB37_11700.
* 3-Hydroxypimeloyl-CoA <=> 3-Oxopimeloyl-CoA. 3-Hydroxypimeloyl-CoA + NAD+ <=> 3-Oxopimeloyl-CoA + NADH + H+ (R05305, EC 1.1.1.35). Catalysed by 3-hydroxyacyl-CoA dehydrogenase / enoyl-CoA hydratase / 3-hydroxybutyryl-CoA epimerase: DVB37_18240; 3-hydroxyacyl-CoA dehydrogenase: DVB37_11715, DVB37_15745, DVB37_18250, DVB37_19485.
* 3-Oxopimeloyl-CoA <=> Glutaryl-CoA. 3-Oxopimeloyl-CoA + CoA <=> Glutaryl-CoA + Acetyl-CoA (R05586, EC 2.3.1.16). Catalysed by acetyl-CoA acyltransferase: DVB37_11710, DVB37_26005, DVB37_15895, DVB37_18255.
* Biotin <=> Biotinyl-5'-AMP. ATP + Biotin <=> Diphosphate + Biotinyl-5'-AMP (R01074, EC 6.3.4.15). Catalysed by BirA family transcriptional regulator, biotin operon repressor / biotin---[acetyl-CoA-carboxylase] ligase: DVB37_27285.
* Biotinyl-5'-AMP <=> Holo-[carboxylase]. Biotinyl-5'-AMP + Apo-[carboxylase] <=> AMP + Holo-[carboxylase] (R05145, EC 6.3.4.15). Catalysed by BirA family transcriptional regulator, biotin operon repressor / biotin---[acetyl-CoA-carboxylase] ligase: DVB37_27285.
* (S)-Ureidoglycolate <=> Urea. (S)-Ureidoglycolate <=> Glyoxylate + Urea (R00776, EC 4.3.2.3). Catalysed by ureidoglycolate lyase: DVB37_25210.
* Urea <=> Urea-1-carboxylate. ATP + Urea + HCO3- <=> ADP + Orthophosphate + Urea-1-carboxylate (R00774, EC 6.3.4.6). Catalysed by urea/guanidine carboxylase: uca (DVB37_22040).
* Urea-1-carboxylate <=> CO2. Urea-1-carboxylate + H2O <=> 2 CO2 + 2 Ammonia (R00005, EC 3.5.1.54). Catalysed by allophanate hydrolase: atzF (DVB37_22045).
* HCO3- <=> CO2. HCO3- + H+ <=> CO2 + H2O (R10092, EC 4.2.1.1). Catalysed by carbonic anhydrase: DVB37_11295, DVB37_14660, DVB37_25645.
* alpha-Maltose 1-phosphate <=> Amylose. alpha-Maltose 1-phosphate + Amylose(n) <=> Orthophosphate + Amylose(n+2) (R09994, EC 2.4.99.16). Catalysed by starch synthase (maltosyl-transferring): DVB37_13735.
* Starch <=> Dextrin. Starch <=> Dextrin + Maltose (R02112, EC 3.2.1.1). Catalysed by maltose alpha-D-glucosyltransferase / alpha-amylase: treS (DVB37_13740).
* Maltodextrin <=> Maltose. Maltodextrin + H2O <=> Maltose (R11262, EC 3.2.1.1). Catalysed by maltose alpha-D-glucosyltransferase / alpha-amylase: treS.
* Maltose <=> alpha,alpha-Trehalose (R01557, EC 5.4.99.16). Catalysed by maltose alpha-D-glucosyltransferase / alpha-amylase: treS.
* Maltose <=> D-Glucose. Amylose + n D-Glucose <=> n Maltose (R05196, EC 2.4.1.25). Catalysed by 4-alpha-glucanotransferase: malQ.
* 4a-Hydroxytetrahydrobiopterin <=> Dihydrobiopterin. 4a-Hydroxytetrahydrobiopterin <=> Dihydrobiopterin + H2O (R04734, EC 4.2.1.96). Catalysed by 4a-hydroxytetrahydrobiopterin dehydratase: DVB37_03790.
* Tetrahydrobiopterin <=> 7,8-Dihydrobiopterin. Tetrahydrobiopterin + NADP+ <=> 7,8-Dihydrobiopterin + NADPH + H+ (R11765, EC 1.5.1.3). Catalysed by dihydrofolate reductase: DVB37_24150.
* L-Ornithine <=> L-Proline. L-Ornithine <=> L-Proline + Ammonia (R00671, EC 4.3.1.12). Catalysed by ornithine cyclodeaminase: DVB37_01295.
* O-Acetyl-L-serine <=> S-Sulfo-L-cysteine. O-Acetyl-L-serine + Thiosulfate <=> S-Sulfo-L-cysteine + Acetate (R03132, EC 2.5.1.144). Catalysed by S-sulfo-L-cysteine synthase (O-acetyl-L-serine-dependent): cysM (DVB37_06845).
* (2R)-3-Sulfolactate <=> 3-Sulfopyruvate. (2R)-3-Sulfolactate + NADP+ <=> 3-Sulfopyruvate + NADPH + H+ (R07137, EC 1.1.1.338). Catalysed by (2R)-3-sulfolactate dehydrogenase (NADP+): DVB37_02035.
* Ectoine <=> 5-Hydroxyectoine. Ectoine + 2-Oxoglutarate + Oxygen <=> 5-Hydroxyectoine + Succinate + CO2 (R08050, EC 1.14.11.55). Catalysed by ectoine hydroxylase: thpD (DVB37_08455).
* Galactosylceramide <=> Sulfatide. Sulfatide + H2O <=> Galactosylceramide + Sulfate (R04856, EC 3.1.6.1). Catalysed by arylsulfatase: DVB37_14465, DVB37_22905.
* Reduced FMN <=> FMN. Reduced FMN + NADP+ <=> FMN + NADPH + H+ (R05706, EC 1.5.1.38). Catalysed by FMN reductase: msuE.
* Reduced FMN <=> Prenylated FMNH2. Dimethylallyl phosphate + Reduced FMN <=> Prenylated FMNH2 + Orthophosphate (R11225, EC 2.5.1.129). Catalysed by flavin prenyltransferase: DVB37_25720.
* 2-Hydroxyhepta-2,4-dienedioate <=> 2,4-Dihydroxyhept-2-enedioate. 2-Hydroxyhepta-2,4-dienedioate + H2O <=> 2,4-Dihydroxyhept-2-enedioate (R06897, EC 4.2.1.-). Catalysed by 2-oxo-hept-3-ene-1,7-dioate hydratase: hpaH (DVB37_11180), hpaH (DVB37_13620), hpaH (DVB37_16885).
* 2-Oxohept-3-enedioate <=> 2,4-Dihydroxyhept-2-enedioate. 2-Oxohept-3-enedioate + H2O <=> 2,4-Dihydroxyhept-2-enedioate (R04132, EC 4.2.1.-). Catalysed by 2-oxo-hept-3-ene-1,7-dioate hydratase: hpaH.
* Methylamine <=> Formaldehyde. Methylamine + H2O + 2 Amicyanin <=> Formaldehyde + Ammonia + 2 Reduced amicyanin + 2 H+ (R00606, EC 1.4.9.1). Catalysed by methylamine dehydrogenase light chain: DVB37_08365; methylamine dehydrogenase heavy chain: DVB37_08350.
* Formaldehyde <=> Formate. Formaldehyde + NAD+ + H2O <=> Formate + NADH + H+ (R00604, EC 1.2.1.46). Catalysed by glutathione-independent formaldehyde dehydrogenase: fdhA (DVB37_04670).
* S-(Hydroxymethyl)glutathione <=> S-Formylglutathione. S-(Hydroxymethyl)glutathione + NAD+ <=> S-Formylglutathione + NADH + H+ (R06983, EC 1.1.1.284). Catalysed by S-(hydroxymethyl)glutathione dehydrogenase / alcohol dehydrogenase: DVB37_01335.
* S-Formylglutathione <=> Formate. S-Formylglutathione + H2O <=> Formate + Glutathione (R00527, EC 3.1.2.12). Catalysed by S-formylglutathione hydrolase: fghA (DVB37_00990).
* D-Galacturonate <=> D-Galactaro-1,5-lactone. D-Galacturonate + NAD+ <=> D-Galactaro-1,5-lactone + NADH + H+ (R10841, EC 1.1.1.203). Catalysed by uronate dehydrogenase: DVB37_24025.
* Molybdoenzyme molybdenum cofactor <=> Guanylyl molybdenum cofactor. Molybdoenzyme molybdenum cofactor + GTP <=> Guanylyl molybdenum cofactor + Diphosphate (R11581, EC 2.7.7.77). Catalysed by molybdenum cofactor guanylyltransferase: mobA (DVB37_21890).
* Molybdoenzyme molybdenum cofactor <=> Cytidylyl molybdenum cofactor. Molybdoenzyme molybdenum cofactor + CTP <=> Cytidylyl molybdenum cofactor + Diphosphate (R11582, EC 2.7.7.76). Catalysed by molybdenum cofactor cytidylyltransferase: DVB37_19080.
* Ureidoacrylate <=> Aminoacrylate. Ureidoacrylate + H2O <=> Aminoacrylate + Carbamate (R09980, EC 3.5.1.110). Catalysed by ureidoacrylate peracid hydrolase: DVB37_02730, DVB37_10200.
* 5-Oxoproline <=> L-Glutamate. ATP + 5-Oxoproline + 2 H2O <=> ADP + Orthophosphate + L-Glutamate (R00251, EC 3.5.2.9). Catalysed by 5-oxoprolinase (ATP-hydrolysing): DVB37_12725; 5-oxoprolinase (ATP-hydrolysing) subunit A: DVB37_13660.
* Propanoate <=> Propanoyl-CoA. ATP + Propanoate + CoA <=> ADP + Orthophosphate + Propanoyl-CoA (R00920, EC 6.2.1.13). Catalysed by acetate---CoA ligase (ADP-forming): DVB37_15045, DVB37_17805, DVB37_18665, DVB37_19090, DVB37_24945.
* Propanoate <=> Propanoyl-CoA. ATP + Propanoate + CoA <=> AMP + Diphosphate + Propanoyl-CoA (R00925, EC 6.2.1.1, 6.2.1.17). Catalysed by acetyl-CoA synthetase: acs, DVB37_09550; propionyl-CoA synthetase: DVB37_06135.
* Propanoate <=> Propanoyl phosphate. ATP + Propanoate <=> ADP + Propanoyl phosphate (R01353, EC 2.7.2.1). Catalysed by acetate kinase: DVB37_21610.
* myo-Inositol 4-phosphate <=> myo-Inositol. myo-Inositol 4-phosphate + H2O <=> myo-Inositol + Orthophosphate (R01186, EC 3.1.3.25). Catalysed by myo-inositol-1(or 4)-monophosphatase: DVB37_03520, DVB37_18490.
* Glycerone <=> Glycerol. Glycerol + NAD+ <=> Glycerone + NADH + H+ (R01034, EC 1.1.1.6). Catalysed by glycerol dehydrogenase: DVB37_20325.
* N-Carbamoylputrescine <=> Putrescine. N-Carbamoylputrescine + H2O <=> Putrescine + CO2 + Ammonia (R01152, EC 3.5.1.53). Catalysed by N-carbamoylputrescine amidase: DVB37_01380.
* 4-Aminobutyraldehyde <=> 4-Aminobutanoate. 4-Aminobutyraldehyde + NADP+ + H2O <=> 4-Aminobutanoate + NADPH + H+ (R01986, EC 1.2.1.3). Catalysed by aldehyde dehydrogenase (NAD+): DVB37_09895, DVB37_24550.
* 4-Aminobutyraldehyde <=> 4-Aminobutanoate. 4-Aminobutyraldehyde + NAD+ + H2O <=> 4-Aminobutanoate + NADH + H+ (R02549, EC 1.2.1.3). Catalysed by aldehyde dehydrogenase (NAD+): DVB37_09895, DVB37_24550.
* Putrescine <=> N-Acetylputrescine. Acetyl-CoA + Putrescine <=> CoA + N-Acetylputrescine (R01154, EC 2.3.1.57). Catalysed by diamine N-acetyltransferase: DVB37_09910.
* 5-Hydroxy-N-formylkynurenine <=> 5-Hydroxykynurenine. 5-Hydroxy-N-formylkynurenine + H2O <=> 5-Hydroxykynurenine + Formate (R04911, EC 3.5.1.9). Catalysed by arylformamidase: DVB37_01985, DVB37_23440, DVB37_23445; arylformamidase: kynB.
* 3,4-Dihydroxymandelaldehyde <=> 3,4-Dihydroxyphenylethyleneglycol. 3,4-Dihydroxyphenylethyleneglycol + NAD+ <=> 3,4-Dihydroxymandelaldehyde + NADH + H+ (R04880, EC 1.1.1.1). Catalysed by S-(hydroxymethyl)glutathione dehydrogenase / alcohol dehydrogenase: DVB37_01335; alcohol dehydrogenase, propanol-preferring: DVB37_13060, adhP.
* Creatinine <=> N-Methylhydantoin. Creatinine + H2O <=> N-Methylhydantoin + Ammonia (R02922, EC 3.5.4.21). Catalysed by cytosine/creatinine deaminase: DVB37_00195.
* N-Methylhydantoin <=> N-Carbamoylsarcosine. ATP + N-Methylhydantoin + 2 H2O <=> ADP + Orthophosphate + N-Carbamoylsarcosine (R03187, EC 3.5.2.14). Catalysed by N-methylhydantoinase A: DVB37_00135, DVB37_10195, DVB37_13795; N-methylhydantoinase B: DVB37_00140, DVB37_10190, DVB37_13800.
* L-Glutamate 5-semialdehyde <=> L-Glutamate. L-Glutamate 5-semialdehyde + NAD+ + H2O <=> L-Glutamate + NADH + H+ (R00245, EC 1.2.1.88). Catalysed by RHH-type transcriptional regulator, proline utilization regulon repressor / proline dehydrogenase / delta 1-pyrroline-5-carboxylate dehydrogenase: DVB37_16660.
* Parapyruvate <=> Pyruvate. Parapyruvate <=> 2 Pyruvate (R00008, EC 4.1.3.17). Catalysed by 4-hydroxy-4-methyl-2-oxoglutarate aldolase: DVB37_23295.
* UDP-L-arabinose <=> UDP-L-arabinofuranose (R09009, EC 5.4.99.9). Catalysed by UDP-galactopyranose mutase: glf.
* sn-Glycerol 3-phosphate <=> Glycerone phosphate. sn-Glycerol 3-phosphate + NAD+ <=> Glycerone phosphate + NADH + H+ (R00842, EC 1.1.1.94). Catalysed by glycerol-3-phosphate dehydrogenase (NAD(P)+): DVB37_26190.
* sn-Glycerol 3-phosphate <=> Glycerone phosphate. sn-Glycerol 3-phosphate + NADP+ <=> Glycerone phosphate + NADPH + H+ (R00844, EC 1.1.1.94). Catalysed by glycerol-3-phosphate dehydrogenase (NAD(P)+): DVB37_26190.
* sn-Glycerol 3-phosphate <=> Glycerol. ATP + Glycerol <=> ADP + sn-Glycerol 3-phosphate (R00847, EC 2.7.1.30). Catalysed by glycerol kinase: glpK (DVB37_02240), DVB37_16175.
* sn-Glycerol 3-phosphate <=> Glycerone phosphate. sn-Glycerol 3-phosphate + FAD <=> Glycerone phosphate + FADH2 (R00848, EC 1.1.5.3). Catalysed by glycerol-3-phosphate dehydrogenase: DVB37_12290, DVB37_16170.
* sn-Glycerol 3-phosphate <=> 1-Acyl-sn-glycerol 3-phosphate. Acyl phosphate + sn-Glycerol 3-phosphate <=> 1-Acyl-sn-glycerol 3-phosphate + Orthophosphate (R12241, EC 2.3.1.275). Catalysed by acyl phosphate:glycerol-3-phosphate acyltransferase: plsY (DVB37_12510).
* Acylglycerone phosphate <=> O-Alkylglycerone phosphate. Acylglycerone phosphate + Long-chain alcohol <=> O-Alkylglycerone phosphate + Long-chain acid anion (R04311, EC 2.5.1.26). Catalysed by alkyldihydroxyacetonephosphate synthase: DVB37_16165.
* 1,2-Diacyl-sn-glycerol <=> Phosphatidate. ATP + 1,2-Diacyl-sn-glycerol <=> ADP + Phosphatidate (R02240, EC 2.7.1.107). Catalysed by diacylglycerol kinase (ATP): DVB37_23775.
* 1-Aminocyclopropane-1-carboxylate <=> 2-Oxobutanoate. 1-Aminocyclopropane-1-carboxylate + H2O <=> 2-Oxobutanoate + Ammonia (R00997, EC 3.5.99.7). Catalysed by 1-aminocyclopropane-1-carboxylate deaminase: DVB37_06470.
* Pectate <=> 4-(4-Deoxy-alpha-D-gluc-4-enuronosyl)-D-galacturonate. Pectate <=> 4-(4-Deoxy-alpha-D-gluc-4-enuronosyl)-D-galacturonate + Pectate (R02361, EC 4.2.2.2). Catalysed by pectate lyase: DVB37_01185.
* CDP-diacylglycerol <=> Phosphatidylglycerophosphate. CDP-diacylglycerol + sn-Glycerol 3-phosphate <=> CMP + Phosphatidylglycerophosphate (R01801, EC 2.7.8.5). Catalysed by CDP-diacylglycerol---glycerol-3-phosphate 3-phosphatidyltransferase: pgsA (DVB37_17625).
* Phosphatidylglycerophosphate <=> Phosphatidylglycerol. Phosphatidylglycerophosphate + H2O <=> Phosphatidylglycerol + Orthophosphate (R02029, EC 3.1.3.27). Catalysed by phosphatidylglycerophosphatase A: DVB37_23795.
* Cardiolipin <=> Phosphatidylglycerol. 2 Phosphatidylglycerol <=> Cardiolipin + Glycerol (R07390, EC 2.7.8.-). Catalysed by cardiolipin synthase A/B: DVB37_07810, clsB (DVB37_13700), DVB37_18955, clsB (DVB37_27345).
* Cardiolipin <=> Phosphatidylglycerol. Phosphatidylglycerol + Phosphatidylethanolamine <=> Cardiolipin + Ethanolamine (R11062, EC 2.7.8.-). Catalysed by cardiolipin synthase C: DVB37_22400.
* D-Glucose 6-phosphate <=> D-Fructose 6-phosphate (R00771, EC 5.3.1.9). Catalysed by glucose-6-phosphate isomerase: DVB37_18120, DVB37_24080, DVB37_27325.
* D-Ornithine <=> 5-Amino-2-oxopentanoic acid. D-Ornithine + 2-Oxo acid <=> 5-Amino-2-oxopentanoic acid + D-Amino acid (R02459, EC 2.6.1.21). Catalysed by D-alanine transaminase: DVB37_27250.
* Glutathione <=> Cys-Gly. Glutathione + H2O <=> Cys-Gly + L-Glutamate (R00494, EC 3.4.19.13). Catalysed by gamma-glutamyltranspeptidase / glutathione hydrolase: DVB37_03220, ggt (DVB37_04095), DVB37_05540, ggt (DVB37_10090), ggt (DVB37_19005), DVB37_21500.
* Cys-Gly <=> Glycine + L-Cysteine. Cys-Gly + H2O <=> L-Cysteine + Glycine (R00899, EC 3.4.11.1, 3.4.11.2). Catalysed by leucyl aminopeptidase: DVB37_06095; aminopeptidase N: DVB37_07620.
* Glutathione <=> (5-L-Glutamyl)-L-amino acid. Glutathione + L-Amino acid <=> Cys-Gly + (5-L-Glutamyl)-L-amino acid (R01262, EC 2.3.2.2). Catalysed by gamma-glutamyltranspeptidase / glutathione hydrolase: DVB37_03220, ggt, DVB37_05540, DVB37_21500.
* Glutathione <=> R-S-Glutathione. RX + Glutathione <=> Halide + R-S-Glutathione (R03522, EC 2.5.1.18). Catalysed by glutathione S-transferase: DVB37_09435, gstA (DVB37_11830), DVB37_13025, DVB37_15380, DVB37_20265, DVB37_20885, DVB37_21575, DVB37_21595, DVB37_23370, DVB37_24875, DVB37_27505.
* R-S-Glutathione <=> R-S-Cysteinylglycine. R-S-Glutathione + H2O <=> R-S-Cysteinylglycine + L-Glutamate (R03916, EC 2.3.2.2). Catalysed by gamma-glutamyltranspeptidase / glutathione hydrolase: DVB37_03220, ggt, DVB37_05540, DVB37_21500.
* R-S-Cysteinylglycine <=> S-Substituted L-cysteine. R-S-Cysteinylglycine + H2O <=> S-Substituted L-cysteine + Glycine (R04951, EC 3.4.11.1, 3.4.11.2). Catalysed by leucyl aminopeptidase: DVB37_06095; aminopeptidase N: DVB37_07620.
* Glutathione disulfide <=> Glutathione. 2 Glutathione + NADP+ <=> Glutathione disulfide + NADPH + H+ (R00115, EC 1.8.1.7). Catalysed by glutathione reductase (NADPH): DVB37_09485.
* Glutathione <=> 5-Oxoproline + Cys-Gly. Glutathione <=> Cys-Gly + 5-Oxoproline (R11861, EC 4.3.2.7). Catalysed by glutathione-specific gamma-glutamylcyclotransferase: DVB37_03480, DVB37_04145.
* Glutathione disulfide <=> Glutathione. Hydrogen peroxide + 2 Glutathione <=> Glutathione disulfide + 2 H2O (R00274, EC 1.11.1.9). Catalysed by glutathione peroxidase: DVB37_10990.
* Glutathione disulfide <=> Glutathione. 2 Glutathione + ROOH <=> Glutathione disulfide + H2O + ROH (R12578, EC 1.11.1.27). Catalysed by glutathione-dependent peroxiredoxin: DVB37_12580; glutaredoxin/glutathione-dependent peroxiredoxin: DVB37_21845.
* Tetrathionate <=> Thiosulfate. Tetrathionate + 2 e- <=> 2 Thiosulfate (R10150). Catalysed by tetrathionate reductase subunit A: ttrA (DVB37_09595); tetrathionate reductase subunit B: DVB37_09585; tetrathionate reductase subunit C: DVB37_09590.
* L-Fuculose 1-phosphate <=> Glycerone phosphate. L-Fuculose 1-phosphate <=> Glycerone phosphate + (S)-Lactaldehyde (R02262, EC 4.1.2.17). Catalysed by L-fuculose-phosphate aldolase: DVB37_19410, DVB37_23355.
* Nitroalkane <=> Nitrite. Ethylnitronate + Oxygen + Reduced FMN <=> Acetaldehyde + Nitrite + FMN + H2O (R00025, EC 1.13.12.16). Catalysed by nitronate monooxygenase: DVB37_00950, DVB37_01900, DVB37_03950, DVB37_14825.
* Peptide <=> L-Proline. Peptide + H2O <=> L-Proline + Peptide (R00135, EC 3.4.11.5). Catalysed by proline iminopeptidase: pip (DVB37_24840).
* (R)-Malate <=> Pyruvate. (R)-Malate + NAD+ <=> Pyruvate + CO2 + NADH + H+ (R00215, EC 1.1.1.83). Catalysed by tartrate dehydrogenase/decarboxylase / D-malate dehydrogenase: DVB37_08295, DVB37_22100.
* 4-Carboxy-4-hydroxy-2-oxoadipate <=> Oxaloacetate. 4-Carboxy-4-hydroxy-2-oxoadipate <=> Oxaloacetate + Pyruvate (R00350, EC 4.1.3.17). Catalysed by 4-hydroxy-4-methyl-2-oxoglutarate aldolase: DVB37_23295.
* 4-Hydroxy-2-oxoglutarate <=> Glyoxylate. 4-Hydroxy-2-oxoglutarate <=> Pyruvate + Glyoxylate (R00470, EC 4.1.3.42). Catalysed by 2-dehydro-3-deoxyphosphogluconate aldolase / (4S)-4-hydroxy-2-oxoglutarate aldolase: eda.
* L-Asparagine <=> L-Aspartate. L-Asparagine + H2O <=> L-Aspartate + Ammonia (R00485, EC 3.5.1.1). Catalysed by L-asparaginase: DVB37_28105; L-asparaginase / beta-aspartyl-peptidase: DVB37_06245.
* Formamide <=> Ammonia. Formamide + H2O <=> Formate + Ammonia (R00524, EC 3.5.1.49). Catalysed by formamidase: DVB37_17170.
* Nitrile <=> Ammonia. Nitrile + 2 H2O <=> Carboxylate + Ammonia (R00540, EC 3.5.5.1). Catalysed by nitrilase: DVB37_05130.
* L-Asparagine <=> L-Aspartate. ATP + L-Aspartate + L-Glutamine + H2O <=> AMP + Diphosphate + L-Asparagine + L-Glutamate (R00578, EC 6.3.5.4). Catalysed by asparagine synthase (glutamine-hydrolysing): asnB (DVB37_24100).
* ITP <=> IMP. ITP + H2O <=> IMP + Diphosphate (R00720, EC 3.6.1.66). Catalysed by XTP/dITP diphosphohydrolase: rdgB.
* ITP <=> IDP. ATP + IDP <=> ADP + ITP (R00722, EC 2.7.4.6). Catalysed by nucleoside-diphosphate kinase: DVB37_08590.
* Ethanol <=> Acetaldehyde. Ethanol + NADP+ <=> Acetaldehyde + NADPH + H+ (R00746, EC 1.1.1.2). Catalysed by alcohol dehydrogenase (NADP+): DVB37_17595.
* Ethanol <=> Acetaldehyde. Ethanol + NAD+ <=> Acetaldehyde + NADH + H+ (R00754, EC 1.1.1.1). Catalysed by S-(hydroxymethyl)glutathione dehydrogenase / alcohol dehydrogenase: DVB37_01335; alcohol dehydrogenase, propanol-preferring: DVB37_13060, adhP.
* Dolichyl phosphate D-mannose <=> GDP-mannose + Dolichyl phosphate. GDP-mannose + Dolichyl phosphate <=> GDP + Dolichyl phosphate D-mannose (R01009, EC 2.4.1.83). Catalysed by dolichol-phosphate mannosyltransferase: DVB37_27220.
* ADP-ribose <=> D-Ribose 5-phosphate. ADP-ribose + H2O <=> AMP + D-Ribose 5-phosphate (R01054, EC 3.6.1.13, 3.6.1.-). Catalysed by ADP-ribose diphosphatase: DVB37_17040.
* O-Acetyl-L-homoserine <=> L-Homocysteine. O-Acetyl-L-homoserine + Hydrogen sulfide <=> L-Homocysteine + Acetate (R01287, EC 2.5.1.49). Catalysed by O-acetylhomoserine (thiol)-lyase: DVB37_07875, DVB37_14580.
* Acyl-[acyl-carrier protein] <=> trans-2,3-Dehydroacyl-[acyl-carrier protein]. Acyl-[acyl-carrier protein] + NADP+ <=> trans-2,3-Dehydroacyl-[acyl-carrier protein] + NADPH + H+ (R01404, EC 1.3.1.10). Catalysed by enoyl-[acyl-carrier protein] reductase I: fabI.
* 5-Methylcytosine <=> Thymine. 5-Methylcytosine + H2O <=> Thymine + Ammonia (R01411, EC 3.5.4.1). Catalysed by cytosine/creatinine deaminase: DVB37_00195.
* D-Xylonate <=> 2-Dehydro-3-deoxy-D-xylonate. D-Xylonate <=> 2-Dehydro-3-deoxy-D-xylonate + H2O (R02429, EC 4.2.1.82). Catalysed by xylonate dehydratase: DVB37_08930.
